# Base excision repair - Bacillus subtilis subsp. subtilis BSP1
KEGG pathway bsl03410
Organism: Bacillus subtilis subsp. subtilis BSP1 (Prokaryotes > Bacteria > Bacilli > Bacillus)
Projected from a reference pathway through KEGG orthologs, so not all of it need apply to this organism.
Class: Genetic Information Processing > Replication and repair

Base excision repair (BER) is the predominant DNA damage repair pathway for the processing of small base lesions, derived from oxidation and alkylation damages. BER is normally defined as DNA repair initiated by lesion-specific DNA glycosylases and completed by either of the two sub-pathways: short-patch BER where only one nucleotide is replaced and long-patch BER where 2-13 nucleotides are replaced. Each sub-pathway of BER relies on the formation of protein complexes that assemble at the site of the DNA lesion and facilitate repair in a coordinated fashion. This process of complex formation appears to provide an increase in specificity and efficiency to the BER pathway, thereby facilitating the maintenance of genome integrity by preventing the accumulation of highly toxic repair intermediates.

## Genes
A7A1_2923: Endonuclease III [K10773; EC 3.2.2.-, 4.2.99.18]
A7A1_0216: Uracil-DNA glycosylase [K03648; EC 3.2.2.27]
A7A1_0298: Hypothetical protein YfhQ [K03575; EC 3.2.2.31]
A7A1_2065: 3-methyladenine DNA glycosylase [K03652; EC 3.2.2.21]
A7A1_0773: Formidopyrimidine DNA glycosylase [K10563; EC 3.2.2.23, 4.2.99.18]
A7A1_0617: Hypothetical protein YfjP [K01247; EC 3.2.2.21]
A7A1_3302: DNA-3-methyladenine glycosylase [K01247; EC 3.2.2.21]
A7A1_1274: Exodeoxyribonuclease [K01142; EC 3.1.11.2]
A7A1_3528: Endonuclease IV [K01151; EC 3.1.21.2]
A7A1_0772: DNA polymerase I [K02335; EC 2.7.7.7]
A7A1_0404: Hypothetical protein YrvE [K07462; EC 3.1.-.-]
A7A1_3127: DNA ligase [K01972; EC 6.5.1.2]
